Cardiolipin Biosynthesis CL(8:0/10:0/i-16:0/18:2(9Z,11Z)) (SMP0670614)

Organism: Rattus norvegicus
Category: Metabolite Pathway / Metabolic
Propagated by homology from SMP0228448

Summary
Cardiolipin (CL) is an important component of the inner mitochondrial membrane where it constitutes about 20% of the total lipid composition. It is essential for the optimal function of numerous enzymes that are involved in mitochondrial energy metabolism (Wikipedia). Cardiolipin biosynthesis occurs mainly in the mitochondria, but there also exists an alternative synthesis route for CDP-diacylglycerol that takes place in the endoplasmic reticulum. This second route may supplement this pathway. All membrane-localized enzymes are coloured dark green in the image. First, dihydroxyacetone phosphate (or glycerone phosphate) from glycolysis is used by the cytosolic enzyme glycerol-3-phosphate dehydrogenase [NAD(+)] to synthesize sn-glycerol 3-phosphate. Second, the mitochondrial outer membrane enzyme glycerol-3-phosphate acyltransferase esterifies an acyl-group to the sn-1 position of sn-glycerol 3-phosphate to form 1-acyl-sn-glycerol 3-phosphate (lysophosphatidic acid or LPA). Third, the enzyme 1-acyl-sn-glycerol-3-phosphate acyltransferase converts LPA into phosphatidic acid (PA or 1,2-diacyl-sn-glycerol 3-phosphate) by esterifying an acyl-group to the sn-2 position of the glycerol backbone. PA is then transferred to the inner mitochondrial membrane to continue cardiolipin synthesis. Fourth, magnesium-dependent phosphatidate cytidylyltransferase catalyzes the conversion of PA into CDP-diacylglycerol. Fifth, CDP-diacylglycerol--glycerol-3-phosphate 3-phosphatidyltransferase synthesizes phosphatidylglycerophosphate (PGP). Sixth, phosphatidylglycerophosphatase and protein-tyrosine phosphatase dephosphorylates PGP to form phosphatidylglycerol (PG). Last, cardiolipin synthase catalyzes the synthesis of cardiolipin by transferring a phosphatidyl group from a second CDP-diacylglycerol to PG. It requires a divalent metal cation cofactor.

References
PMID 15057822, PMID 22673903, PMID 15489334, PMID 15632090